One subsystem of 36839.0 (lanl/friendlyNets), a genome-scale metabolic model of Clostridium felsineum: 3 reactions.
The model file names no subsystems; reactions are grouped by the subsystem or pathway that their identifiers have in BiGG, VMH, KEGG or MetaCyc, so a group may be only a fragment of its pathway.

- L-Threonine → 2-Aminobut-2-enoate + H2O in the cytosol. rxn45899_c0, no gene assigned.
- 2-Aminobut-2-enoate → 2-iminiobutanoate in the cytosol. rxn47659_c0, no gene assigned.
- H2O + 2-iminiobutanoate → NH3 + 2-Oxobutyrate in the cytosol. rxn43798_c0 (EC 3.5.99.10), no gene assigned.

Subsystem: superpathway of branched chain amino acid biosynthesis